One subsystem of 1292.160 (emmamglass/PATHGENN), a genome-scale metabolic model of Staphylococcus warneri: 18 reactions and 20 genes.
The model file names no subsystems; reactions are grouped by the subsystem or pathway that their identifiers have in BiGG, VMH, KEGG or MetaCyc, so a group may be only a fragment of its pathway.
Gene identifiers with a prefix, such as sdo:SD1155_09505, appear to be sequence matches in KEGG and can belong to other species.

- L-Asparagine + H2O → L-Aspartate + NH3 in the cytosol. ASNN (EC 3.5.1.1, 3.5.1.38), encoded by sdo:SD1155_09505 or lec:LGMK_02530.
- 2-Oxoglutarate + L-Aspartate ⇌ Oxaloacetate + L-Glutamate in the cytosol. 2-oxoglutarate-glutamate aminotransferase (EC 2.6.1.1), encoded by tphg:FUT81_09625.
- H2O + NAD + L-Glutamate ⇌ NADH + NH3 + 2-Oxoglutarate + H+ in the cytosol. L-Glutamate:NAD+ oxidoreductase (deaminating) (EC 1.4.1.2, 1.4.1.3, 1.4.1.4), encoded by sdo:SD1155_07155.
- NADP + 2 L-Glutamate ⇌ L-Glutamine + NADPH + 2-Oxoglutarate + H+ in the cytosol. GOGAT (EC 1.4.1.13), encoded by swa:A284_10995 or sdo:SD1155_05020.
- H2O + NADP + L-Glutamate ⇌ NADPH + NH3 + 2-Oxoglutarate + H+ in the cytosol. Glutamate Dehydrogenase 2 (EC 1.4.1.3, 1.4.1.4), encoded by swa:A284_10995 or sdo:SD1155_05020.
- 2-Oxoglutarate + GABA ⇌ 4-Oxobutanoate + L-Glutamate in the cytosol. Gaba Transaminase (EC 2.6.1.19), encoded by swa:A284_01480.
- 2 H2O + NADP + 1-Pyrroline-5-carboxylate ⇌ NADPH + L-Glutamate + H+ in the cytosol. (S)-1-Pyrroline-5-Carboxylate:Nadp+ Oxidoreductase (EC 1.5.1.12), encoded by let:O77CONTIG1_03057 or sdo:SD1155_02545.
- 2 H2O + NAD + 1-Pyrroline-5-carboxylate ⇌ NADH + L-Glutamate + H+ in the cytosol. 1-Pyrroline-5-Carboxylate Dehydrogenase (EC 1.5.1.12), encoded by let:O77CONTIG1_03057 or sdo:SD1155_02545.
- L-Glutamine + D-fructose-6-phosphate ⇌ D-Glucosamine phosphate + L-Glutamate in the cytosol. Glucosamine--Fructose-6-Phosphate Aminotransferase (Isomerizing) (EC 2.6.1.16), encoded by sdo:SD1155_00465.
- 2-Oxoglutarate + L-Alanine ⇌ Pyruvate + L-Glutamate in the cytosol. ALT (EC 2.6.1.2), encoded by lrn:CMV25_06685.
- L-Alanine + Glyoxalate ⇌ Pyruvate + Glycine in the cytosol. Alanine--Glyoxylate Aminotransferase (EC 2.6.1.44), encoded by thaa:CFI11_05040.
- H2O + NAD + L-Alanine ⇌ NADH + NH3 + Pyruvate + H+ in the cytosol. L-Alanine:NAD+ oxidoreductase (deaminating) (EC 1.4.1.1), encoded by swa:A284_05250.
- ATP + NH3 + L-Glutamate → ADP + Phosphate + L-Glutamine + H+ in the cytosol. Glutamate-Ammonia Ligase (EC 6.3.1.2), encoded by sdo:SD1155_08710.
- H2O + L-Glutamine → NH3 + L-Glutamate in the cytosol. GLUN (EC 3.5.1.2, 3.5.1.38, 6.3.5.4), encoded by haxi:HAALTHF_04080n or sdo:SD1155_08175 or swa:A284_07595.
- 2-Oxoglutaramate + H2O ⇌ NH3 + 2-Oxoglutarate in the cytosol. 2-Oxoglutaramate amidohydrolase (EC 3.5.1.-, 3.5.1.111, 3.5.1.3), encoded by swa:A284_04280.
- 2-Oxosuccinamate + H2O ⇌ NH3 + Oxaloacetate in the cytosol. 2-Oxosuccinamate amidohydrolase (EC 3.5.1.-, 3.5.1.3), encoded by swa:A284_04280.
- ATP + L-Aspartate + Citrulline → PPi + AMP + 2 H+ + L-Argininosuccinate in the cytosol. ARGSS (EC 6.3.4.5), encoded by swa:A284_08910.
- L-Argininosuccinate ⇌ L-Arginine + Fumarate in the cytosol. 2-(Nomega-L-arginino)succinate arginine-lyase (fumarate-forming) (EC 4.3.2.1), encoded by swa:A284_08915.

Subsystem: Alanine, aspartate and glutamate metabolism